Taurine and hypotaurine metabolism in Escherichia coli DEC10A
Subsystem of AGORA2 Escherichia coli DEC10A, a genome-scale metabolic model of Escherichia coli DEC10A, version 2.01. It holds 3 reactions and 9 genes.

1. 3-Sulfoalanine Carboxy-Lyase (LCYSTCBOXL), EC 4.1.1.15, 4.1.1.29
   L-cysteate(1-) + H+ => CO2 + Taurine  (cytosol)
   Genes: WP_001295380.1 or WP_001307519.1
   Rhea 25224; KEGG R01682; MetaNetX MNXR101032

2. Taurine:2-oxoglutarate aminotransferase (TARNAT)
   2-Oxoglutarate + Taurine <=> L-glutamate + Sulfoacetaldehyde  (cytosol)
   Genes: WP_000612044.1

3. L-arginine:taurine amidinotransferase (TAUAT)
   L-arginine + Taurine <=> Ornithine + Taurocyamine  (cytosol)
   Genes: WP_001338929.1 or BD17_RS00715 or WP_000130189.1 or BD17_RS25305 or BD17_RS05295 or BD17_RS16575